EMBL GEMs Caulobacter crescentus NA1000: TCA cycle
Organism: Caulobacter crescentus NA1000
3 reactions and 4 genes.
The model file names no subsystems; reactions are grouped by the subsystem or pathway that their identifiers have in BiGG, VMH, KEGG or MetaCyc, so a group may be only a fragment of its pathway.

1. Pyruvate carboxylase, EC 6.4.1.1
   ATP + Bicarbonate + Pyruvate => ADP + H+ + Oxaloacetate + Phosphate  (cytosol)
   Genes: CCNA_03320 [YP_002518692_1]

2. Pyruvate dehydrogenase (dihydrolipoamide dehydrogenase) reversible, EC 1.8.1.4
   NAD+ + Dihydrolipoamide => H+ + NADH + Lipoamide  (cytosol)
   Genes: CCNA_00346 [YP_002515721_2] or CCNA_01805 [YP_002517178_1]

3. Oxoglutarate dehydrogenase (lipoamide), EC 1.2.4.2
   2-Oxoglutarate + H+ + Lipoamide <=> CO2 + S Succinyldihydrolipoamide  (cytosol)
   Genes: sucA [YP_002515717_1]

Genes: sucA, CCNA_03320, CCNA_00346, CCNA_01805